Thiamine metabolism in Micavibrio aeruginosavorus (strain ARL-13)
Subsystem of Path2Models BMID000000140406, a genome-scale metabolic model of Micavibrio aeruginosavorus (strain ARL-13). It holds 2 reactions and 2 genes.
The model assigns no subsystems; reactions are grouped by the KEGG pathway of their KEGG reaction, so a group may be only a fragment of its pathway. Arrows are two-way because the pipeline did not curate directions.

1. 1-Deoxy-D-xylulose-5-phosphate pyruvate-lyase (carboxylating), EC 2.2.1.7
   H(+) + pyruvate + D-glyceraldehyde 3-phosphate <-> CO(2) + 1-deoxy-D-xylulose 5-phosphate(2-)  (intracellular)
   Genes: MICA_802 or MetaCyc_GJBW_802_MONOMER

2. 2-(2-carboxy-4-methylthiazol-5-yl)ethyl phosphate isomerase, EC 5.3.99.10
   2-(2-carboxy-4-methylthiazol-5-yl)ethyl phosphate <-> (R,Z)- 2-(2-carboxy-4-methylthiazol-5(2H)-ylidene)ethyl phosphate  (intracellular)